Histidine metabolism in an organism or community that the file does not name
Subsystem of SRR9275175.asm1 (Gibbons-Lab/2021_microbiome_course_data), a genome-scale metabolic model of an organism or community that the file does not name. It holds 18 reactions and 18 genes.
The model file names no subsystems; reactions are grouped by the subsystem or pathway that their identifiers have in BiGG, VMH, KEGG or MetaCyc, so a group may be only a fragment of its pathway.

1. N-Formyl-L-glutamate amidohydrolase, EC 3.5.1.68
   N-Formyl-L-glutamate + H2O => Formate + L-Glutamate + H+  (cytosol)
   Rhea 12476, 12477; KEGG R00525; MetaNetX MNXR101945

2. Histidinol-phosphate transaminase, EC 2.6.1.9
   L-Glutamate + 3-(Imidazol-4-yl)-2-oxopropyl phosphate => 2-Oxoglutarate + L-Histidinol phosphate  (cytosol)
   Genes: k141_15_19 or k141_37_41 or k141_99_98 or (k141_106_126 and k141_37_41) or (k141_106_126 and k141_99_98)
   Rhea 23744, 23745; KEGG R03243; MetaNetX MNXR95852

3. Histidinol-phosphatase, EC 3.1.3.15
   H2O + L-Histidinol phosphate => L-Histidinol + Phosphate  (cytosol)
   Genes: k141_150_119 or k141_15_20 or k141_99_92
   Rhea 14465, 14466; KEGG R03013; MetaNetX MNXR100642

4. Histidinol dehydrogenase, cytosol, EC 1.1.1.23
   H2O + L-Histidinol + 2 NAD+ => 3 H+ + L-Histidine + 2 NADH  (cytosol)
   Genes: k141_15_18
   Rhea 20641, 20642; KEGG R01158; MetaNetX MNXR100587

5. Histidase r, EC 4.3.1.3
   L-Histidine => Ammonium + Urocanate  (cytosol)
   Genes: k141_46_74
   Rhea 21232, 21233; KEGG R01168; MetaNetX MNXR100639

6. Urocanase, EC 4.2.1.49
   H2O + Urocanate => 4-Imidazolone-5-propanoate  (cytosol)
   Genes: k141_46_70
   Rhea 13101, 13102; KEGG R02914; MetaNetX MNXR105150

7. Imidazolonepropionase, EC 3.5.2.7
   4-Imidazolone-5-propanoate + H2O => N-Formimidoyl-L-glutamate  (cytosol)
   Genes: k141_46_72
   Rhea 23660, 23661; KEGG R02288; MetaNetX MNXR100896

8. Formimidoyltransferase cyclodeaminase, EC 2.1.2.5, 4.3.1.4
   N-Formimidoyl-L-glutamate + 5,6,7,8-Tetrahydrofolate => 5-Formiminotetrahydrofolate + L-Glutamate  (cytosol)
   Genes: k141_46_71
   Rhea 15097, 15098; KEGG R02287; MetaNetX MNXR100281

9. Histidinol dehydrogenase, EC 1.1.1.23
   H2O + L-Histidinol + 2 NAD+ => 3 H+ + L-Histidine + 2 NADH  (cytosol)
   Genes: k141_15_18
   Rhea 20641, 20642; KEGG R01158; MetaNetX MNXR100587

10. Histidinol dehydrogenase step (Histidinal forming)
   L-Histidinol + NAD+ <=> H+ + L-histidinal + NADH  (cytosol)
   Genes: k141_15_18

11. Histidinol dehydrogenase (histidine forming)
   H2O + L-histidinal + NAD+ => 2 H+ + L-Histidine + NADH  (cytosol)
   Genes: k141_15_18

12. Phosphoribosylpyrophosphate synthetase, EC 2.7.6.1
   ATP + Alpha-D-Ribose 5-phosphate <=> AMP + H+ + 5-Phospho-alpha-D-ribose 1-diphosphate  (cytosol)
   Genes: k141_58_7
   MetaNetX MNXR103215

13. ATP phosphoribosyltransferase, EC 2.4.2.17
   ATP + 5-Phospho-alpha-D-ribose 1-diphosphate => Diphosphate + 1-(5-Phosphoribosyl)-ATP  (cytosol)
   Genes: k141_15_17
   Rhea 18473, 18474; KEGG R01071; MetaNetX MNXR96132

14. Phosphoribosyl-ATP pyrophosphatase, EC 3.6.1.31
   H2O + 1-(5-Phosphoribosyl)-ATP => H+ + Diphosphate + 1-(5-Phosphoribosyl)-AMP  (cytosol)
   Genes: k141_106_129 or k141_15_18 or k141_59_67
   Rhea 22828, 22829; KEGG R04035; MetaNetX MNXR103155

15. Phosphoribosyl-AMP cyclohydrolase, EC 3.5.4.19
   H2O + 1-(5-Phosphoribosyl)-AMP => 1-(5-Phosphoribosyl)-5-[(5-phosphoribosylamino)methylideneamino]imidazole-4-carboxamide  (cytosol)
   Genes: k141_106_129 or k141_15_18
   Rhea 20049, 20050; KEGG R04037; MetaNetX MNXR103154

16. 1-(5-phosphoribosyl)-5-[(5-phosphoribosylamino)methylideneamino)imidazole-4-carboxamide isomerase, EC 5.3.1.16
   1-(5-Phosphoribosyl)-5-[(5-phosphoribosylamino)methylideneamino]imidazole-4-carboxamide <=> 5-[(5-phospho-1-deoxyribulos-1-ylamino)methylideneamino]-1-(5-phosphoribosyl)imidazole-4-carboxamide  (cytosol)
   Genes: k141_106_127 or k141_106_128
   Rhea 15469, 15470; KEGG R04640; MetaNetX MNXR103169

17. Imidazole-glycerol-3-phosphate synthase, EC 2.4.2.-, 4.1.3.-
   L-Glutamine + 5-[(5-phospho-1-deoxyribulos-1-ylamino)methylideneamino]-1-(5-phosphoribosyl)imidazole-4-carboxamide => 5-Amino-1-(5-Phospho-D-ribosyl)imidazole-4-carboxamide + D-erythro-1-(Imidazol-4-yl)glycerol 3-phosphate + L-Glutamate + H+  (cytosol)
   Genes: k141_106_126 or k141_106_128 or (k141_106_126 and k141_106_128)
   Rhea 24793, 24794; KEGG R04558; MetaNetX MNXR100811

18. Imidazoleglycerol-phosphate dehydratase, EC 4.2.1.19
   D-erythro-1-(Imidazol-4-yl)glycerol 3-phosphate => H2O + 3-(Imidazol-4-yl)-2-oxopropyl phosphate  (cytosol)
   Genes: k141_15_20
   Rhea 11040, 11041; KEGG R03457; MetaNetX MNXR100813